One subsystem of MD3 (SystemsBioinformatics/pub-data), a genome-scale metabolic model of Lactiplantibacillus plantarum WCFS1: 49 reactions and 34 genes.

1. N-Acetylneuraminate lyase, EC 4.1.3.3
   N-Acetylneuraminate => N-Acetyl-D-mannosamine + Pyruvate  (cytosol)
   Genes: lp_3568

2. N-acetyl-D-mannosamine kinase, EC 2.7.1.60
   N-Acetyl-D-mannosamine + ATP => N-Acetyl-D-mannosamine 6-phosphate + ADP + H+  (cytosol)
   Genes: lp_0754

3. Pyruvate dehydrogenase, EC 1.2.1.-, 1.2.1.51, 1.2.4.1, 1.8.1.4, 2.3.1.12
   CoA + NAD+ + Pyruvate => Acetyl-CoA + CO2 + NADH  (cytosol)
   Genes: lp_2151

4. Sodium proton antiporter (H:NA is 1.5)
   3 H+ [extracellular space] + 2 Sodium [cytosol] => 3 H+ [cytosol] + 2 Sodium [extracellular space]
   Genes: lp_2608

5. Dihydroneopterin triphosphate pyrophosphatase, EC 3.6.1.67
   2-Amino-4-hydroxy-6-(erythro-1,2,3-trihydroxypropyl)dihydropteridine triphosphate + H2O => Dihydroneopterin monophosphate + H+ + Diphosphate  (cytosol)
   Genes: lp_1885

6. Dihydroneopterin monophosphate dephosphorylase, EC 3.6.1.-
   Dihydroneopterin monophosphate + H2O => Dihydroneopterin + Phosphate  (cytosol)
   Genes: lp_1885

7. Sodium proton antiporter (H:NA is 2)
   2 H+ [extracellular space] + Sodium [cytosol] => 2 H+ [cytosol] + Sodium [extracellular space]
   Genes: lp_2608

8. Nickel transport via ABC system, EC 3.6.3.24
   ATP [cytosol] + H2O [cytosol] + Nickel [extracellular space] => ADP [cytosol] + H+ [cytosol] + Nickel [cytosol] + Phosphate [cytosol]
   Genes: lp_3346

9. UDPglucose 4-epimerase, EC 5.1.3.2
   UDPglucose <=> UDPgalactose  (cytosol)
   Genes: lp_1200

10. Glycerol-3-phosphate dehydrogenase (menaquinone-8)
   Glycerol 3-phosphate + Menaquinone 8 => Dihydroxyacetone phosphate + Menaquinol 8  (cytosol)
   Genes: lp_0371

11. Putrescine/ornithine antiporter
   Ornithine [cytosol] + Putrescine [extracellular space] <=> Ornithine [extracellular space] + Putrescine [cytosol]
   Genes: lp_0888

12. Minor teichoic acid synthesis (n=30)
   30 H2O + 30 UDP-N-acetyl-D-galactosamine + 30 UDPglucose => 60 H+ + Minor teichoic acid (acetylgalactosamine glucose phosphate, n=30) + 30 UDP + 30 UMP  (cytosol)
   Genes: lp_1248 and lp_1819 and lp_1299

13. Squalene synthase, EC 2.5.1.21
   2 Farnesyl diphosphate + H+ + NADPH => NADP+ + 2 Diphosphate + Squalene  (cytosol)
   Genes: lp_3262

14. Spectinomycin 3"-adenylyltransferase
   Spectinomycin + ATP + H+ => 3''-Adenylylspectinomycin + Diphosphate  (cytosol)
   Genes: lp_0098

15. Alpha ketoglutaratemalate transporter
   2-Oxoglutarate [cytosol] + L-Malate [extracellular space] <=> 2-Oxoglutarate [extracellular space] + L-Malate [cytosol]
   Genes: lp_1102

16. Nicotinamidase, EC 3.5.1.19
   H2O + Nicotinamide => Nicotinate + Ammonium  (cytosol)
   Genes: lp_2612

17. Aspartyl-tRNA synthetase, EC 6.1.1.12, 6.1.1.23
   L-Aspartate + ATP + TRNA(Asp) => AMP + L-Aspartyl-tRNA(Asp) + Diphosphate  (cytosol)
   Genes: lp_1980

18. Pyrazinamidase, EC 3.5.1.107
   H2O + Maleamate => Maleate + Ammonium  (cytosol)
   Genes: lp_2612

19. NADH dehydrogenase (ubiquinone-8 & 3.5 protons), EC 1.6.5.3
   4.5 H+ [cytosol] + NADH [cytosol] + Ubiquinone-8 [cytosol] => 3.5 H+ [extracellular space] + NAD+ [cytosol] + Ubiquinol-8 [cytosol]
   Genes: lp_0313 and lp_1359

20. Asparaginyl-tRNA synthetase, EC 6.1.1.22
   L-Asparagine + ATP + TRNA Asn => AMP + L-Asparaginyl-tRNA(Asn) + Diphosphate  (cytosol)
   Genes: lp_1740

21. Glycerol-3-phosphate dehydrogenase (demethylmenaquinone-8), EC 1.1.99.5
   2-Demethylmenaquinone 8 + Glycerol 3-phosphate => 2-Demethylmenaquinol 8 + Dihydroxyacetone phosphate  (cytosol)
   Genes: lp_0371

22. Glycerol-3-phosphate dehydrogenase (ubiquinone-8)
   Glycerol 3-phosphate + Ubiquinone-8 => Dihydroxyacetone phosphate + Ubiquinol-8  (cytosol)
   Genes: lp_0371

23. Flavin reductase, EC 1.5.1.30, 1.5.1.41
   H+ + NADPH + Riboflavin => NADP+ + Reduced riboflavin  (cytosol)
   Genes: lp_2590

24. Phosphatidylglycerol phosphate phosphatase (Saureus)
   H2O + 0.02 Phosphatidylglycerophosphate (Saureus) => 0.02 Phosphatidylglycerol (Saureus) + Phosphate  (cytosol)
   Genes: lp_1315

25. Cardiolipin Synthase (Saureus)
   0.04 Phosphatidylglycerol (Saureus) <=> 0.02 Cardiolipin (Saureus) + Glycerol  (cytosol)
   Genes: lp_3273

26. Streptomycin 3"-adenylyltransferase
   Streptomycin + ATP + H+ => 3"-Adenylylstreptomycin + Diphosphate  (cytosol)
   Genes: lp_0098

27. Glycine-cleavage complex, EC 1.8.1.4
   Dihydrolipolprotein + NAD+ => H+ + Lipoylprotein + NADH  (cytosol)
   Genes: lp_2151

28. Pyruvate dehydrogenase (dihydrolipoamide dehydrogenase) reversible, EC 1.8.1.-, 1.8.1.4
   Dihydrolipoamide + NAD+ <=> H+ + Lipoamide + NADH  (cytosol)
   Genes: lp_2151

29. Phosphoglycolate phosphatase, EC 3.1.3.18
   2-Phosphoglycolate + H2O => Glycolate + Phosphate  (cytosol)
   Genes: lp_3544

30. D-glycero-D-manno-heptose 7-phosphate kinase
   ATP + D-Glycero-D-manno-heptose 7-phosphate => ADP + D-Glycero-D-manno-heptose 1,7-bisphosphate + H+  (cytosol)
   Genes: lp_1248

31. D-glycero-D-manno-heptose 1,7-bisphosphate phosphatase
   D-Glycero-D-manno-heptose 1,7-bisphosphate + H2O => D-Glycero-D-manno-heptose 1-phosphate + Phosphate  (cytosol)
   Genes: lp_3544

32. D-glycero-D-manno-hepose 1-phosphate adenyltransferase, EC 2.7.7.70
   ATP + D-Glycero-D-manno-heptose 1-phosphate + H+ => ADP-D-glycero-D-manno-heptose + Diphosphate  (cytosol)
   Genes: lp_1248

33. ADP-D-glycero-D-manno-heptose epimerase, EC 5.1.3.20
   ADP-D-glycero-D-manno-heptose => ADP-L-glycero-D-manno-heptose  (cytosol)
   Genes: lp_1200

34. NADH dehydrogenase (menaquinone-8 & 0 protons)
   H+ + Menaquinone 8 + NADH => Menaquinol 8 + NAD+  (cytosol)
   Genes: lp_0313 and lp_1359

35. Flavin reductase (NAD), EC 1.5.1.36, 1.5.1.41
   H+ + NADH + Riboflavin => NAD+ + Reduced riboflavin  (cytosol)
   Genes: lp_2590

36. Magnesium transport via ABC system, EC 3.6.3.2
   ATP [cytosol] + H2O [cytosol] + Magnesium [extracellular space] => ADP [cytosol] + H+ [cytosol] + Magnesium [cytosol] + Phosphate [cytosol]
   Genes: lp_2206

37. Cobalt transport via ABC system
   ATP [cytosol] + Co2+ [extracellular space] + H2O [cytosol] => ADP [cytosol] + Co2+ [cytosol] + H+ [cytosol] + Phosphate [cytosol]
   Genes: (lp_0148 and lp_0149) or lp_0218 or (lp_1073 and lp_1075)

38. Glycerol-3-phosphate cytidylyltransferase, EC 2.7.7.39
   CTP + Glycerol 3-phosphate + H+ => CDPglycerol + Diphosphate  (cytosol)
   Genes: lp_1248

39. Glycerol teichoic acid synthesis (n=25, glucose sub)
   N-Acetyl-D-glucosamine + 25 CDPglycerol + UDP-N-acetyl-D-mannosamine + 25 UDPglucose => 25 CMP + Glycerol teichoic acid (n=25), unlinked, glucose substituted + 51 H+ + 26 UDP  (cytosol)
   Genes: lp_1248 and lp_1819 and lp_1299

40. Glycerol techoic acid synthesis (D-ala, n=25)
   N-Acetyl-D-glucosamine + 25 D-Alanine + 25 ATP + 25 CDPglycerol + UDP-N-acetyl-D-mannosamine => 25 AMP + 25 CMP + Glycerol teichoic acid (n=25), unlinked, D-ala substituted + 26 H+ + 25 Diphosphate + UDP  (cytosol)
   Genes: lp_1248 and lp_1819 and lp_1299

41. Glycerol teichoic acid synthesis (no sub, n=25)
   N-Acetyl-D-glucosamine + 25 CDPglycerol + UDP-N-acetyl-D-mannosamine => 25 CMP + Glycerol teichoic acid (n=25), unlinked, unsubstituted + 26 H+ + UDP  (cytosol)
   Genes: lp_1248 and lp_1819 and lp_1299

42. Cysteinyl-tRNA synthetase, EC 6.1.1.15, 6.1.1.16
   ATP + L-Cysteine + TRNA(Cys) => AMP + L-Cysteinyl-tRNA(Cys) + Diphosphate  (cytosol)
   Genes: lp_0610

43. Hydroxypyruvate reductase (NADH), EC 1.1.1.26, 1.1.1.29, 1.1.1.81
   H+ + Hydroxypyruvate + NADH <=> (R)-Glycerate + NAD+  (cytosol)
   Genes: lp_0785

44. NADH dehydrogenase (ubiquinone-8 )
   H+ + NADH + Ubiquinone-8 => NAD+ + Ubiquinol-8  (cytosol)
   Genes: lp_0313 and lp_1359

45. NADH dehydrogenase (menaquinone-8 & 2 protons), EC 1.6.5.3
   3 H+ [cytosol] + Menaquinone 8 [cytosol] + NADH [cytosol] => 2 H+ [extracellular space] + Menaquinol 8 [cytosol] + NAD+ [cytosol]
   Genes: lp_0313 and lp_1359

46. NADH dehydrogenase (demethylmenaquinone-8 & 0 protons)
   2-Demethylmenaquinone 8 + H+ + NADH => 2-Demethylmenaquinol 8 + NAD+  (cytosol)
   Genes: lp_0313 and lp_1359

47. NADH dehydrogenase (demethylmenaquinone-8 & 2.8 protons), EC 1.6.5.3
   2-Demethylmenaquinone 8 [cytosol] + 3.8 H+ [cytosol] + NADH [cytosol] => 2-Demethylmenaquinol 8 [cytosol] + 2.8 H+ [extracellular space] + NAD+ [cytosol]
   Genes: lp_0313 and lp_1359

48. Choline transport via proton symport
   Choline [extracellular space] + H+ [extracellular space] <=> Choline [cytosol] + H+ [cytosol]
   Genes: lp_3324

49. 6-hydroxymethyl-dihydropterin pyrophosphokinase, EC 2.7.6.3
   6-hydroxymethyl dihydropterin + ATP => 6-hydroxymethyl-dihydropterin pyrophosphate + AMP + H+  (cytosol)
   Genes: lp_3298

Genes: lp_3273, lp_3568, lp_2608, lp_1248, lp_1819, lp_1299, lp_1885, lp_2151, lp_3346, lp_1200, lp_0371, lp_0888, lp_3262, lp_0098, lp_1102, lp_2612, lp_1980, lp_3544, lp_0313, lp_1359, lp_0754, lp_1740, lp_2590, lp_1315, lp_2206, lp_0148, lp_0149, lp_0218, lp_1073, lp_1075, lp_0610, lp_0785, lp_3324, lp_3298

Subsystem: MetaDraft reactions usr-iSB619